KBase model GCF_000017105.1: Oxidative Phosphorylation
Organism: Coxiella burnetii Dugway 5J108-111
5 reactions and 15 genes.
The model file names no subsystems; reactions are grouped by the subsystem or pathway that their identifiers have in BiGG, VMH, KEGG or MetaCyc, so a group may be only a fragment of its pathway.

reaction | equation | compartment | EC | gene rule | PMID
hydrogenase (ubiquinone-8: 2 protons) | 2 H+ [cytosol] + H2 [cytosol] + Ubiquinone-8 [cytosol] → 2 H+ [extracellular space] + Ubiquinol-8 [cytosol] | several | 1.18.99.1 | CBUD_RS09380 and CBUD_RS05420 | -
succinate dehyrdogenase | FADH2 + Ubiquinone-8 → FAD + H+ + Ubiquinol-8 | cytosol | - | (CBUD_RS02990 and CBUD_RS02985) or CBUD_RS02975 or CBUD_RS02980 | -
NAD(P) transhydrogenase | NADH [cytosol] + NADP [cytosol] + 2 H+ [extracellular space] ⇌ NAD [cytosol] + NADPH [cytosol] + 2 H+ [cytosol] | several | 1.6.1.1 | CBUD_RS00835 and CBUD_RS00830 and CBUD_RS00840 | -
glycerol-3-phosphate dehydrogenase (menaquinone-8) | Glycerol-3-phosphate + Menaquinone 8 → Glycerone-phosphate + Menaquinol 8 | cytosol | 1.1.99.5 | CBUD_RS05710 | -
cytochrome oxidase bd (menaquinol-8: 2 protons) | 0.5 O2 [cytosol] + 2 H+ [cytosol] + Menaquinol 8 [cytosol] → H2O [cytosol] + 2 H+ [extracellular space] + Menaquinone 8 [cytosol] | several | - | CBUD_RS05005 or (CBUD_RS09380 and CBUD_RS05420) or CBUD_RS05015 or (CBUD_RS05415 and CBUD_RS09375) or CBUD_RS02975 or CBUD_RS05010 | -

Genes: CBUD_RS09380, CBUD_RS05420, CBUD_RS02990, CBUD_RS02985, CBUD_RS02975, CBUD_RS02980, CBUD_RS00835, CBUD_RS00830, CBUD_RS00840, CBUD_RS05710, CBUD_RS05005, CBUD_RS05015, CBUD_RS05415, CBUD_RS09375, CBUD_RS05010